SRR9206455.asm1 (Gibbons-Lab/2021_microbiome_course_data): Secondary transporters
Organism: an organism or community that the file does not name
3 reactions and 3 genes.
The model file names no subsystems; reactions are grouped by the subsystem or pathway that their identifiers have in BiGG, VMH, KEGG or MetaCyc, so a group may be only a fragment of its pathway.

- Calcium [cytosol] + Sodium [extracellular space] ⇌ Calcium [extracellular space] + Sodium [cytosol]. CAt6, encoded by k141_50_46.
- Beta D-Galactose [extracellular space] + H+ [extracellular space] → Beta D-Galactose [cytosol] + H+ [cytosol]. GALt2_3, no gene assigned.
- H+ [extracellular space] + Sodium [extracellular space] → H+ [cytosol] + Sodium [cytosol]. NAt6, encoded by k141_34_14 or k141_36_26.

Genes: k141_50_46, k141_34_14, k141_36_26